A KEGG organism pathway
Organism: Salmonella enterica subsp. enterica serovar Typhimurium ST4/74 (Prokaryotes > Bacteria > Enterobacteria > Salmonella)
Derived from the reference map by orthology, which does not show that the pathway is active here.

Interactions and regulation (reference wiring, genes placed by orthology)
ompF activates beta-Lactam antibiotics.
beta-Lactam antibiotics inhibits mrcA, mrdA/STM474_1943 [mrdA], ftsI/STM474_1858 [ftsI] and the complex of acrB + acrA + tolC/yohG/STM474_0364 [oprM].
beta-Lactam antibiotics indirectly activates ampG and mppA group (mppA, oppa, oppB, oppC, oppD, oppF).
mppA group indirectly activates nagZ.
ampG indirectly activates nagZ.
ompC activates beta-Lactam antibiotics.
STM474_3911 [bla2] inhibits beta-Lactam antibiotics.

Genes
ompF (STM474_0985): outer membrane protein F precursor [K09476]
ompC (STM474_2364): outer membrane porin protein C [K09475]
ampG (STM474_0465): muropeptide transporter [K08218]
nagZ (STM474_1206): beta-hexosaminidase [K01207; EC 3.2.1.52]
mppA (STM474_1692): periplasmic murein tripeptide transport protein [K15580]
oppa (STM474_1764): Periplasmic oligopeptide-binding protein [K15580]
oppB (STM474_1763): oligopeptide permease ABC transporter membrane component [K15581]
oppC (STM474_1762): oligopeptide transport protein [K15582]
oppD (STM474_1761): oligopeptide transporter ATP-binding component [K15583]
oppF (STM474_1760): oligopeptide transport protein [K10823]
acrA (STM474_0496): acridine efflux pump [K03585]
acrB (STM474_0495): acridine efflux pump [K18138]
STM474_0364: Putative outer membrane efflux protein [K18139]
yohG (STM474_2261): multidrug resistance outer membrane protein MdtQ [K18139]
tolC (STM474_3340): outer membrane channel [K12340]
mrcA (STM474_3660): penicillin-binding protein 1A [K05366; EC 2.4.99.28, 3.4.16.4]
mrdA (STM474_0661): penicillin-binding protein 2 [K05515; EC 3.4.16.4]
STM474_1943: putative penicillin-binding protein [K05515; EC 3.4.16.4]
ftsI (STM474_0128): penicillin-binding protein 3 precursor [K03587; EC 3.4.16.4]
STM474_1858: penicillin-binding protein [K03587; EC 3.4.16.4]
STM474_3911: putative Zn-dependent hydrolase [K17837; EC 3.5.2.6]

The pathway described above: beta-Lactam resistance - Salmonella enterica subsp. enterica serovar Typhimurium ST4/74
KEGG pathway seb01501
Class: Human Diseases > Drug resistance: antimicrobial
